One subsystem of AGORA 1.03 Lactobacillus brevis ATCC 367, a genome-scale metabolic model of Lactobacillus brevis ATCC 367: 9 reactions and 7 genes.

reaction | equation | compartment | EC | gene rule | PMID
2-Acetolactate pyruvate-lyase (carboxylating) | (S)-2-Acetolactate + Thiamine diphosphate <-> Hydroxy ethyl Thiamin diphosphate + pyruvate | cytosol | 2.2.1.6 | 387344.13.peg.482 | -
pyruvatethiamin diphosphate acetaldehydetransferase | H+ + pyruvate + Thiamine diphosphate -> CO2 + Hydroxy ethyl Thiamin diphosphate | cytosol | - | (387344.13.peg.1335 and 387344.13.peg.1336) or 387344.13.peg.482 | -
(S)-2-methylbutanoyl-CoA:oxygen 2,3-oxidoreductase | 2 2-methylbutanoyl-CoA(4-) + O2 -> 2 2-methylcrotonoyl-CoA(4-) + 2 H2O | cytosol | 1.3.99.2 | 387344.13.peg.1803 | -
acyl-CoA dehydrogenase (Isobutiryl-CoA) | 2 isobutyryl-CoA(4-) + O2 -> 2 2-Methylprop-2-enoyl-CoA + 2 H2O | cytosol | 1.3.99.2 | 387344.13.peg.1803 | -
3 hydroxyisobutyrate dehydrogenase | 3-hydroxy-2-methylpropanoate + NAD+ -> 2-methyl-3-oxopropanoate + H+ + NADH | cytosol | - | 387344.13.peg.575 | -
Lipoamide synthase | S-Acetyldihydrolipoamide + Thiamine diphosphate -> Hydroxy ethyl Thiamin diphosphate + lipoamide | cytosol | - | 387344.13.peg.1335 and 387344.13.peg.1336 | -
2-Methylacetyl-CoA thiolase | 2-methylacetoacetyl-CoA(4-) + CoA -> Acetyl-CoA + Propanoyl-CoA | cytosol | 2.3.1.16, 2.3.1.9 | 387344.13.peg.2110 | -
methylmalonate-semialdehyde dehydrogenase (propanol) | CoA + NAD+ + Propanal -> H+ + NADH + Propanoyl-CoA | cytosol | 1.2.1.87 | 387344.13.peg.1507 | -
2-Oxo-4-methyl-3-carboxypentanoate decarboxylation | 3-Carboxy-4-methyl-2-oxopentanoate + H+ -> 4-methyl-2-oxopentanoate + CO2 | cytosol | 1.1.1.85 | - | -

Genes: 387344.13.peg.1335, 387344.13.peg.1336, 387344.13.peg.482, 387344.13.peg.1803, 387344.13.peg.575, 387344.13.peg.2110, 387344.13.peg.1507

Subsystem: Valine, leucine, and isoleucine metabolism